One subsystem of SRR9205841.asm1 (Gibbons-Lab/2021_microbiome_course_data), a genome-scale metabolic model of an organism or community that the file does not name: 7 reactions and 5 genes.
The model file names no subsystems; reactions are grouped by the subsystem or pathway that their identifiers have in BiGG, VMH, KEGG or MetaCyc, so a group may be only a fragment of its pathway.

- 3 AMP + H2O ⇌ Adenosine + Phosphate in the cytosol. 3  nucleotidase  3  AMP (EC 3.1.3.6), encoded by k141_56_78.
- 3 UMP + H2O ⇌ Phosphate + Uridine in the cytosol. 3  nucleotidase  3  UMP (EC 3.1.3.6), encoded by k141_56_78.
- 3 CMP + H2O ⇌ Cytidine + Phosphate in the cytosol. 3  nucleotidase  3  cMP (EC 3.1.3.6), encoded by k141_56_78.
- Guanosine 3 phosphate + H2O ⇌ Guanosine + Phosphate in the cytosol. 3  nucleotidase  guanosine 3  phosphate (EC 3.1.3.6), encoded by k141_56_78.
- ATP + Deoxycytidine → ADP + DCMP + H+ in the cytosol. Deoxycytidine kinase (EC 2.7.1.145, 2.7.1.213, 2.7.1.74), encoded by k141_128_9.
- ATP + N2-Formyl-N1-(5-phospho-D-ribosyl)glycinamide + L-Glutamine + H2O → ADP + 2-(Formamido)-N1-(5-phospho-D-ribosyl)acetamidine + L-Glutamate + 2 H+ + Phosphate in the cytosol. Phosphoribosylformylglycinamidine synthase (EC 6.3.5.3), encoded by k141_38_7.
- ATP + 2-(Formamido)-N1-(5-phospho-D-ribosyl)acetamidine → ADP + 5-amino-1-(5-phospho-D-ribosyl)imidazole + H+ + Phosphate in the cytosol. Phosphoribosylaminoimidazole synthetase (EC 6.3.3.1), encoded by k141_200_62 or k141_209_13.

Subsystem: Nucleotides and nucleic acids